Cardiolipin Biosynthesis CL(12:0/i-18:0/i-18:0/19:0) (SMP0269033)

Organism: Mus musculus
Category: Metabolite Pathway / Metabolic

Description:
Cardiolipin (CL) is an important component of the inner mitochondrial membrane where it constitutes about 20% of the total lipid composition. It is essential for the optimal function of numerous enzymes that are involved in mitochondrial energy metabolism (Wikipedia). Cardiolipin biosynthesis occurs mainly in the mitochondria, but there also exists an alternative synthesis route for CDP-diacylglycerol that takes place in the endoplasmic reticulum. This second route may supplement this pathway. All membrane-localized enzymes are coloured dark green in the image. First, dihydroxyacetone phosphate (or glycerone phosphate) from glycolysis is used by the cytosolic enzyme glycerol-3-phosphate dehydrogenase [NAD(+)] to synthesize sn-glycerol 3-phosphate. Second, the mitochondrial outer membrane enzyme glycerol-3-phosphate acyltransferase esterifies an acyl-group to the sn-1 position of sn-glycerol 3-phosphate to form 1-acyl-sn-glycerol 3-phosphate (lysophosphatidic acid or LPA). Third, the enzyme 1-acyl-sn-glycerol-3-phosphate acyltransferase converts LPA into phosphatidic acid (PA or 1,2-diacyl-sn-glycerol 3-phosphate) by esterifying an acyl-group to the sn-2 position of the glycerol backbone. PA is then transferred to the inner mitochondrial membrane to continue cardiolipin synthesis. Fourth, magnesium-dependent phosphatidate cytidylyltransferase catalyzes the conversion of PA into CDP-diacylglycerol. Fifth, CDP-diacylglycerol--glycerol-3-phosphate 3-phosphatidyltransferase synthesizes phosphatidylglycerophosphate (PGP). Sixth, phosphatidylglycerophosphatase and protein-tyrosine phosphatase dephosphorylates PGP to form phosphatidylglycerol (PG). Last, cardiolipin synthase catalyzes the synthesis of cardiolipin by transferring a phosphatidyl group from a second CDP-diacylglycerol to PG. It requires a divalent metal cation cofactor.

References:
PMID 3027100, PMID 3755721, PMID 3015943, PMID 1721057, PMID 16682971, PMID 16141072